Glyoxylate Metabolism in an organism or community that the file does not name
Subsystem of SRR9222033.asm1 (Gibbons-Lab/2021_microbiome_course_data), a genome-scale metabolic model of an organism or community that the file does not name. It holds 4 reactions and 5 genes.
The model file names no subsystems; reactions are grouped by the subsystem or pathway that their identifiers have in BiGG, VMH, KEGG or MetaCyc, so a group may be only a fragment of its pathway.

1. Dehydroglycine Hydratase
   Dehydroglycine + H2O + H+ => Glyoxylate + Ammonium  (cytosol)
   Genes: none (spontaneous)

2. Glycolate dehydrogenase (NAD), EC 1.1.1.26, 1.1.1.29, 1.1.1.79
   Glyoxylate + H+ + Nicotinamide adenine dinucleotide - reduced => Glycolate + Nicotinamide adenine dinucleotide  (cytosol)
   Genes: k141_102_165 or k141_102_312 or k141_149_10 or k141_75_85

3. Glycolate dehydrogenase (NADP), EC 1.1.1.79
   Glyoxylate + H+ + Nicotinamide adenine dinucleotide phosphate - reduced => Glycolate + Nicotinamide adenine dinucleotide phosphate  (cytosol)
   Genes: k141_102_312 or k141_149_10 or k141_75_85

4. Glycerate kinase, EC 2.7.1.31
   ATP + (R)-Glycerate => 3-Phospho-D-glycerate + ADP + H+  (cytosol)
   Genes: k141_114_16